TCA cycle I (prokaryotic) in Coprobacillus cateniformis
Subsystem of Generated by homology with MetaCyc database (JunGeng/Microbiota-D3), a genome-scale metabolic model of Coprobacillus cateniformis. It holds 4 reactions and 3 genes.

reaction | equation | compartment | EC | gene rule | PMID
fumarase;fumarate hydratase;fumarase C;fumarase A;fumarase B | (S)-malate ⇌ fumarate + H2O | system | 4.2.1.2 | HMPREF0273_RS0104000 | -
citrate synthase | acetyl-CoA + oxaloacetate + H2O → citrate + coenzyme A + H+ | system | 2.3.3.16, 2.3.3.1 | HMPREF0273_RS0102335 | -
citrate hydro-lyase;citrate dehydratase;citrate hydro-lyase (cis-aconitate-forming);aconitase;aconitate hydratase;Cytoplasmic aconitate hydratase | citrate ⇌ cis-aconitate + H2O | system | - | HMPREF0273_RS0106560 | -
D-threo-isocitrate hydro-lyase (cis-aconitate-forming);aconitate hydratase;aconitase | cis-aconitate + H2O ⇌ D-threo-isocitrate | system | - | HMPREF0273_RS0106560 | -

Genes: HMPREF0273_RS0104000, HMPREF0273_RS0102335, HMPREF0273_RS0106560